Glucosinolate biosynthesis in Chromobacterium haemolyticum
Subsystem of 394935.39 (emmamglass/ProbioticsAndWomensHealth), a genome-scale metabolic model of Chromobacterium haemolyticum. It holds 6 reactions and 1 gene.
The model file names no subsystems; reactions are grouped by the subsystem or pathway that their identifiers have in BiGG, VMH, KEGG or MetaCyc, so a group may be only a fragment of its pathway.
Identifiers like chae:CH06BL_17280 are KEGG genes, often of other species, which seem to stand in for this genome's matching genes.

- 2-(2'-Methylthio)ethylmalate ⇌ 3-(2'-Methylthio)ethylmalate in the cytosol. 2-(2'-methylthio)ethylmalate hydroxymutase (EC 5.4.4.-), encoded by chae:CH06BL_17280.
- 2-(7'-Methylthio)heptylmalate ⇌ 3-(7'-Methylthio)heptylmalate in the cytosol. 2-(3'-methylthio)heptylmalate hydroxymutase (EC 5.4.4.-), encoded by chae:CH06BL_17280.
- 2-(4'-Methylthio)butylmalate ⇌ 3-(4'-Methylthio)butylmalate in the cytosol. 2-(3'-methylthio)butylmalate hydroxymutase (EC 5.4.4.-), encoded by chae:CH06BL_17280.
- 2-(5'-Methylthio)pentylmalate ⇌ 3-(5'-Methylthio)pentylmalate in the cytosol. 2-(3'-methylthio)pentylmalate hydroxymutase (EC 5.4.4.-), encoded by chae:CH06BL_17280.
- 2-(6'-Methylthio)hexylmalate ⇌ 3-(6'-Methylthio)hexylmalate in the cytosol. 2-(3'-methylthio)hexylmalate hydroxymutase (EC 5.4.4.-), encoded by chae:CH06BL_17280.
- 2-(3'-Methylthio)propylmalate ⇌ 3-(3'-Methylthio)propylmalate in the cytosol. 2-(3'-methylthio)propylmalate hydroxymutase (EC 5.4.4.-), encoded by chae:CH06BL_17280.